Skeletal Muscle ['T3(81403)'] (ACabbia/tissueModels-distance): Galactose metabolism
Organism: an organism or community that the file does not name
5 reactions and 8 genes.
The model file names no subsystems; reactions are grouped by the subsystem or pathway that their identifiers have in BiGG, VMH, KEGG or MetaCyc, so a group may be only a fragment of its pathway.

reaction | equation | compartment | EC | gene rule | PMID
galactokinase | ATP(4-) + D-galactose => ADP(3-) + alpha-D-galactose 1-phosphate(2-) + H+ | cytoplasm | - | HGNC:4118 or HGNC:4119 | -
galactose-1-phosphate uridylyltransferase | alpha-D-galactose 1-phosphate(2-) + H+ + UTP(4-) <=> diphosphate(3-) + UDP-D-galactose(2-) | cytoplasm | 2.7.7.10, 2.7.7.64 | HGNC:4135 | -
UTP-glucose-1-phosphate uridylyltransferase | alpha-D-glucose 1-phosphate(2-) + H+ + UTP(4-) <=> diphosphate(3-) + UDP-D-glucose(2-) | cytoplasm | - | HGNC:12527 or HGNC:12527 | -
D-Galactose:NADP+ 1-oxidoreductase | D-galactose + H+ + NADPH(4-) <=> galactitol + NADP(3-) | cytoplasm | 1.1.1.21 | HGNC:380 or HGNC:381 | -
b-galactosidase, extracellular | H2O + lactose => D-galactose + D-glucopyranose | extracellular space | 3.2.1.108, 3.2.1.23 | HGNC:4298 or HGNC:6530 | -